Folate Metabolism in an organism or community that the file does not name
Subsystem of AA1 (Toepfer-Lab/C7-maize-syncom), a genome-scale metabolic model of an organism or community that the file does not name. It holds 11 reactions and 18 genes.
The model file names no subsystems; reactions are grouped by the subsystem or pathway that their identifiers have in BiGG, VMH, KEGG or MetaCyc, so a group may be only a fragment of its pathway.

reaction | equation | compartment | EC | gene rule | PMID
AKP1: Alkaline phosphatase  Dihydroneopterin | 2-Amino-4-hydroxy-6-(erythro-1,2,3-trihydroxypropyl)dihydropteridine triphosphate + 3 H2O → Dihydroneopterin + 2 H+ + 3 Phosphate | cytosol | 3.1.3.1 | WP_079222435.1 or WP_079223745.1 | -
GCALDD: Glycolaldehyde dehydrogenase | Glycolaldehyde + H2O + NAD+ → Glycolate + 2 H+ + NADH | cytosol | 1.2.1.21 | WP_079221672.1 or WP_079222041.1 or WP_079223464.1 | -
HPPK: 2-amino-4-hydroxy-6-hydroxymethyldihydropteridine diphosphokinase | 2 Amino 4 hydroxy 6 hydroxymethyl 7 8 dihydropteridine + ATP → 2 Amino 4 hydroxy 6 hydroxymethyl 7 8 dihydropteridine diphosphate + AMP + H+ | cytosol | - | WP_079221486.1 or WP_079223367.1 | -
FOLD3: Dihydropteroate synthase | 2 Amino 4 hydroxy 6 hydroxymethyl 7 8 dihydropteridine diphosphate + 4-Aminobenzoate → Dihydropteroate + Diphosphate | cytosol | 2.5.1.15 | WP_079221448.1 | -
FOMETRi: Aminomethyltransferase | 5-Formyltetrahydrofolate + H+ → H2O + 5,10-Methenyltetrahydrofolate | cytosol | 2.1.2.10 | WP_079222842.1 or WP_079223083.1 | -
MTHFC: Methenyltetrahydrofolate cyclohydrolase | H2O + 5,10-Methenyltetrahydrofolate ⇌ 10-Formyltetrahydrofolate + H+ | cytosol | 1.5.1.15, 3.5.4.9 | WP_079221628.1 | -
FTHFD: Formyltetrahydrofolate deformylase | 10-Formyltetrahydrofolate + H2O → Formate + H+ + 5,6,7,8-Tetrahydrofolate | cytosol | 3.5.1.10 | WP_079224860.1 | -
GLYCL: Glycine Cleavage System | Glycine + NAD+ + 5,6,7,8-Tetrahydrofolate → CO2 + 5,10-Methylenetetrahydrofolate + NADH + Ammonium | cytosol | 1.4.4.2, 1.8.1.4, 2.1.2.10 | (WP_079222428.1 and WP_079222770.1) or (WP_079222428.1 and WP_079222841.1 and WP_079222842.1) or (WP_079222841.1 and WP_079222842.1 and WP_079223568.1) | -
MTHFD: Methylenetetrahydrofolate dehydrogenase (NADP) | 5,10-Methylenetetrahydrofolate + NADP+ ⇌ 5,10-Methenyltetrahydrofolate + NADPH | cytosol | 1.5.1.5 | WP_079221628.1 | -
THFAT: Tetrahydrofolate aminomethyltransferase | H2O + 5,10-Methenyltetrahydrofolate → 5-Formyltetrahydrofolate + H+ | cytosol | 2.1.2.10 | WP_079220605.1 | -
MTHFR2: 5,10-methylenetetrahydrofolate reductase (NADH) | 2 H+ + 5,10-Methylenetetrahydrofolate + NADH → 5-Methyltetrahydrofolate + NAD+ | cytosol | 1.5.1.20 | WP_079220642.1 | -